AGORA2 Escherichia coli 2770900: Histidine metabolism
Organism: Escherichia coli 2770900
16 reactions and 18 genes.

reaction | equation | compartment | EC | gene rule | PMID
ATPPRT: ATP phosphoribosyltransferase | ATP + 5-Phospho-alpha-D-ribose 1-diphosphate → Diphosphate + 1-(5-Phosphoribosyl)-ATP | cytosol | 2.4.2.17 | 1116014.3.2174_1.peg | -
PRATPP: phosphoribosyl-ATP pyrophosphatase | H2O + 1-(5-Phosphoribosyl)-ATP → H+ + Diphosphate + 1-(5-Phosphoribosyl)-AMP | cytosol | 3.6.1.31 | 1116014.3.2181_5_4.peg | -
PRAMPC: phosphoribosyl-AMP cyclohydrolase | H2O + 1-(5-Phosphoribosyl)-AMP → 1-(5-Phosphoribosyl)-5-[(5-phosphoribosylamino)methylideneamino]imidazole-4-carboxamide | cytosol | 3.5.4.19 | 1116014.3.2181_5_4.peg | -
PRMICI: 1-(5-phosphoribosyl)-5-[(5-phosphoribosylamino)methylideneamino)imidazole-4-carboxamide isomerase | 1-(5-Phosphoribosyl)-5-[(5-phosphoribosylamino)methylideneamino]imidazole-4-carboxamide ⇌ 5-[(5-phospho-1-deoxyribulos-1-ylamino)methylideneamino]-1-(5-phosphoribosyl)imidazole-4-carboxamide | cytosol | 5.3.1.16 | 1116014.3.2179_6.peg | -
IG3PS: Imidazole-glycerol-3-phosphate synthase | L-glutamine + 5-[(5-phospho-1-deoxyribulos-1-ylamino)methylideneamino]-1-(5-phosphoribosyl)imidazole-4-carboxamide → 5-Amino-1-(5-Phospho-D-ribosyl)imidazole-4-carboxamide + D-erythro-1-(Imidazol-4-yl)glycerol 3-phosphate + L-glutamate + H+ | cytosol | 2.4.2.- | 1116014.3.2178_7.peg | -
IGPDH: imidazoleglycerol-phosphate dehydratase | D-erythro-1-(Imidazol-4-yl)glycerol 3-phosphate → H2O + 3-(Imidazol-4-yl)-2-oxopropyl phosphate | cytosol | 4.2.1.19 | 1116014.3.2177_11_8.peg | -
HSTPTr: Histidinol-phosphate aminotransferase (EC 2.6.1.9) | 2-Oxoglutarate + L-Histidinol phosphate ⇌ L-glutamate + 3-(Imidazol-4-yl)-2-oxopropyl phosphate | cytosol | 2.6.1.9 | 1116014.3.2176_9.peg | -
FGLU: formimidoylglutamase | N-Formimidoyl-L-glutamate + H2O + H+ → Formamide + L-glutamate | cytosol | 3.5.3.8 | EC2770900_RS21970 | -
HISTP: histidinol-phosphatase | H2O + L-Histidinol phosphate → L-Histidinol + phosphate | cytosol | 3.1.3.15 | 1116014.3.2177_11_8.peg | -
HISTD: histidinol dehydrogenase | H2O + L-Histidinol + 2 NAD+ → 3 H+ + L-histidine + 2 NADH | cytosol | 1.1.1.23 | 1116014.3.2175_15.peg | -
HISDC: Histidine Decarboxylase | H+ + L-histidine → CO2 + Histamine | cytosol | 4.1.1.22, 4.1.1.28 | EC2770900_RS21770 or WP_001005579.1 | -
HISTDOX: L-histidinol:NAD+ oxidoreductase | L-Histidinol + NAD+ ⇌ H+ + L-Histidinal + NADH | cytosol | - | (WP_001355813.1 or EC2770900_RS11135) or (EC2770900_RS11135 or WP_001355813.1) | -
HISTLOX: L-histidinal:NAD+ oxidoreductase | H2O + L-Histidinal + NAD+ → 2 H+ + L-histidine + NADH | cytosol | - | (WP_001355813.1 or EC2770900_RS11135) or (EC2770900_RS11135 or WP_001355813.1) | -
IMACTD: Imidazole Acetaldeyde Dehydrogenase | H2O + imidazole-4-acetaldehyde + NAD+ → 2 H+ + imidazol-4-ylacetate + NADH | cytosol | 1.2.1.3 | WP_000183978.1 or WP_000115948.1 or WP_000153502.1 or WP_001075700.1 | -
INHINDH: iad[c] amidohydrolase | H2O + Indole-3-acetamide → indole-3-acetate + Ammonium | cytosol | 3.5.1.4 | EC2770900_RS01305 | -
NFASPAH: N-Formyl-L-aspartate amidohydrolase | H2O + N-Formyl-L-aspartate ⇌ L-aspartate + Formate | cytosol | - | EC2770900_RS09820 | -

Genes: 1116014.3.2174_1.peg, EC2770900_RS21970, EC2770900_RS21770, WP_001005579.1, 1116014.3.2175_15.peg, WP_001355813.1, EC2770900_RS11135, 1116014.3.2177_11_8.peg, 1116014.3.2176_9.peg, 1116014.3.2178_7.peg, WP_000183978.1, WP_000115948.1, WP_000153502.1, WP_001075700.1, EC2770900_RS01305, EC2770900_RS09820, 1116014.3.2181_5_4.peg, 1116014.3.2179_6.peg